blankName (saracardoso/Metabolic_Models): Protein modification
Organism: Homo sapiens
8 reactions and 205 genes.

1. MAR07624, EC 3.2.2.19
   [protein]-omega-N-(ADP-D-ribosyl)-L-arginine + H2O -> [protein]-L-arginine + ADP-ribose  (cytosol)
   Genes: ADPRH Closed in the default model.

2. MAR07622, EC 3.5.3.15
   [protein]-L-arginine + H2O -> [protein]-L-citrulline + NH4+  (cytosol)
   Genes: PADI2 or PADI3 or PADI1 or PADI4 or PADI6 Closed in the default model.

3. MAR09735
   [protein]-L-citrulline + H2O -> [protein] + citrulline  (cytosol) Closed in the default model.

4. MAR07282
   [protein] + asparagine -> [protein]-L-asparagine + H2O  (cytosol) Closed in the default model.

5. MAR07621
   [protein] + arginine -> [protein]-L-arginine + H2O  (cytosol) Closed in the default model.

6. MAR07626, EC 3.2.2.19
   H2O + N(omega)-(ADP-D-ribosyl)-L-arginine -> ADP-ribose + arginine  (cytosol)
   Genes: ADPRH Closed in the default model.

7. MAR07617, EC 2.7.10.1, 2.7.10.2, 2.7.12.1, 2.7.12.2
   [protein]-L-tyrosine + ATP -> [protein]-tyrosine-phosphate + ADP + H+  (cytosol)
   Genes: (ERBB2 and EGFR) or (MAP2K2 and MAP2K1) or (PTK2B and EPHA1 and LCK) or (FLT4 and KDR) or FGR or MATK or DYRK4 or BTK or FYN or CLK1 or INSRR or MUSK or MAP2K3 or EPHA3 or ROS1 or STYK1 or TNK2 or LTK or ERBB3 or MAP2K4 or TIE1 or FGFR2 or FGFR3 or TESK2 or EPHA8 or TXK or MAP2K7 or FGFR1 or EPHA6 or TYRO3 or JAK2 or ABL1 or PTK6 or HCK or BMX or FLT1 or CSK or DYRK1B or TYK2 or JAK3 or MET or EPHB6 or TESK1 or MAP2K6 or FRK or PTK7 or TTK or CLK4 or ITK or PDGFRB or ZAP70 or EPHA4 or TEK or FLT3 or SRMS or DYRK2 or EPHB2 or PDGFRA or EPHA7 or TEC or BLK or MAP2K5 or IGF1R or NTRK3 or LMTK3 or EPHA2 or ABL2 or DYRK3 or EPHA5 or NTRK2 or FER or MERTK or EPHB1 or KIT or DYRK1A or FGFR4 or JAK1 or DDR2 or RYK or MST1R or LMTK2 or SYK or RET or AXL or SPRYD3 or PBK or ROR2 or PTK2 or ALK or INSR or PEAK1 or TNK1 or YES1 or CLK2 or ERBB4 or CLK3 or FES or CSF1R or EPHB3 or EPHA10 or ROR1 or EPHB4 or SRC or NTRK1 or DDR1 or INSL3 or LYN or PRAG1 Closed in the default model.

8. MAR07618, EC 3.1.3.48
   [protein]-tyrosine-phosphate + H2O -> [protein]-L-tyrosine + Pi  (cytosol)
   Genes: PTPRN or PTPRU or EYA2 or PTPN3 or PTPN21 or PTPN18 or PTPN23 or CDC14A or DUSP13B or PTPRH or PTPRC or CDC14B or DUSP12 or SSH1 or PTPN4 or MTMR3 or CDKN3 or CDC25B or EYA1 or PTPRS or PTPRZ1 or DUSP3 or PTPMT1 or PTPN5 or DUSP16 or PTPN6 or PTP4A1 or EYA4 or EPM2A or DUSP22 or DNAJC6 or DUSP1 or DUSP4 or PTPRB or PTPN12 or STYXL1 or DUSP9 or PTPRE or PTPRA or DUSP26 or PTPN22 or DUSP5 or DUSP6 or SSH2 or PTPRF or DUSP10 or ACP1 or PTPN7 or DUSP11 or PTPRG or PTPRJ or DUSP15 or PTPRO or PTPN14 or PTPRK or PTPRR or PTPRD or PTPRN2 or DUSP2 or PTPDC1 or EYA3 or CDC25C or DUSP23 or DUSP19 or PTPN13 or CDC25A or DUSP7 or DUSP18 or PTPN9 or FRMPD2 or SSH3 or PTPRM or PTPN2 or PTPN11 or PTP4A2 or PTP4A3 or DUSP8 or DUSP28 or DUSP29 or DUSP21 or PTPRT or PTPN1 or STYXL2 or CHMP4A or TPTE or DUSP14 Closed in the default model.

Genes: ERBB2, EGFR, MAP2K2, MAP2K1, PTK2B, EPHA1, LCK, FLT4, KDR, FGR, MATK, DYRK4, BTK, FYN, CLK1, INSRR, MUSK, MAP2K3, EPHA3, ROS1, STYK1, TNK2, LTK, ERBB3, MAP2K4, TIE1, FGFR2, FGFR3, TESK2, EPHA8, TXK, MAP2K7, FGFR1, EPHA6, TYRO3, JAK2, ABL1, PTK6, HCK, BMX, FLT1, CSK, DYRK1B, TYK2, JAK3, MET, EPHB6, TESK1, MAP2K6, FRK, PTK7, TTK, CLK4, ITK, PDGFRB, ZAP70, EPHA4, TEK, FLT3, SRMS, DYRK2, EPHB2, PDGFRA, EPHA7, TEC, BLK, MAP2K5, IGF1R, NTRK3, LMTK3, EPHA2, ABL2, DYRK3, EPHA5, NTRK2, FER, MERTK, EPHB1, KIT, DYRK1A, FGFR4, JAK1, DDR2, RYK, MST1R, LMTK2, SYK, RET, AXL, SPRYD3, PBK, ROR2, PTK2, ALK, INSR, PEAK1, TNK1, YES1, CLK2, ERBB4, CLK3, FES, CSF1R, EPHB3, EPHA10, ROR1, EPHB4, SRC, NTRK1, DDR1, INSL3, LYN, PRAG1, PTPRN, PTPRU, EYA2, PTPN3, PTPN21, PTPN18, PTPN23, CDC14A, DUSP13B, PTPRH, PTPRC, CDC14B, DUSP12, SSH1, PTPN4, MTMR3, CDKN3, CDC25B, EYA1, PTPRS, PTPRZ1, DUSP3, PTPMT1, PTPN5, DUSP16, PTPN6, PTP4A1, EYA4, EPM2A, DUSP22, DNAJC6, DUSP1, DUSP4, PTPRB, PTPN12, STYXL1, DUSP9, PTPRE, PTPRA, DUSP26, PTPN22, DUSP5, DUSP6, SSH2, PTPRF, DUSP10, ACP1, PTPN7, DUSP11, PTPRG, PTPRJ, DUSP15, PTPRO, PTPN14, PTPRK, PTPRR, PTPRD, PTPRN2, DUSP2, PTPDC1, EYA3, CDC25C, DUSP23, DUSP19, PTPN13, CDC25A, DUSP7, DUSP18, PTPN9, FRMPD2, SSH3, PTPRM, PTPN2, PTPN11, PTP4A2, PTP4A3, DUSP8, DUSP28, DUSP29, DUSP21, PTPRT, PTPN1, STYXL2, CHMP4A, TPTE, DUSP14, PADI2, PADI3, PADI1, PADI4, PADI6, ADPRH